Generated from BioCyc Pathway/Genome Database (eriwitt/HelpColForPTools): Reactions with no subsystem (part 3 of 5)
Organism: an organism or community that the file does not name
900 reactions and 413 genes.

396. tungstate transport via ABC system, EC 3.6.3.55
   tungstate [CCO-EXTRACELLULAR] + ATP [CCO-CYTOSOL] + H2O [CCO-CYTOSOL] -> tungstate [CCO-CYTOSOL] + ADP [CCO-CYTOSOL] + phosphate [CCO-CYTOSOL] + H+ [CCO-CYTOSOL]
   Genes: Swol_1631

397. (S)-3-Hydroxyhexadecanoyl-CoA hydro-lyase, EC 4.2.1.17
   (S)-3-hydroxyhexadecanoyl-CoA <-> trans-hexadec-2-enoyl-CoA + H2O  (CCO-CYTOSOL)
   Genes: (Swol_0650) or (Swol_2566) or (Swol_0790) or (Swol_1484) or (Swol_1936) or (Swol_2031) or (Swol_2129)

398. diaminopimelate dehydrogenase
   meso-diaminopimelate + NADP+ <-> (S)-2,3,4,5-tetrahydrodipicolinate + ammonium + NADPH + 2 H+  (CCO-CYTOSOL)
   Genes: Swol_0940

399. RXN-17876, EC 3.4.11.18
   an N-terminal-L-methionyl-L-seryl-[protein] + H2O -> an N-terminal L-seryl-[protein] + L-methionine  (CCO-CYTOSOL)
   Genes: (Swol_1733) or (Swol_2311)

400. RXN-17015, EC 2.3.1.51
   a cis-vaccenoyl-[acp] + 1-cis-vaccenoyl-sn-glycerol-3-phosphate -> 1,2-dicis-vaccenoyl-phosphatidate + a soluble [acyl-carrier protein]  (CCO-CYTOSOL)
   Genes: Swol_1345

401. RXN1QHI-26, EC 2.7.7.41
   CTP + 1,2-dicis-vaccenoyl-phosphatidate + H+ -> CDP-1,2-dicis-vaccenoylglycerol + diphosphate  (CCO-CYTOSOL)
   Genes: Swol_0887

402. RXN1QHI-49, EC 2.7.8.8
   CDP-1,2-dicis-vaccenoylglycerol + L-serine <-> phosphatidylserine (1,2-dicis-vaccenoyl) + CMP + H+  (CCO-CYTOSOL)
   Genes: Swol_1031

403. 23S rRNA pseudouridine2604 synthase, EC 5.4.99.21
   a uridine2604 in 23S rRNA <-> a pseudouridine2604 in 23S rRNA  (CCO-CYTOSOL)
   Genes: Swol_1286

404. L-Fuculose-1-phosphate lactaldehyde-lyase, EC 4.1.2.17
   L-fuculose 1-phosphate <-> (S)-lactaldehyde + glycerone phosphate  (CCO-CYTOSOL)
   Genes: Swol_0780

405. D-Fructose 1-phosphate D-glyceraldehyde-3-phosphate-lyase, EC 4.1.2.13
   beta-D-fructofuranose 1-phosphate <-> glycerone phosphate + D-glyceraldehyde  (CCO-CYTOSOL)
   Genes: Swol_2411

406. 1.1.1.8-RXN
   glycerone phosphate + NADH + H+ -> sn-glycerol 3-phosphate + NAD+  (CCO-CYTOSOL)
   Genes: Swol_1323

407. 3-(5'-methylthio)pentylmalate oxidoreductase (decarboxylating), EC 1.1.1.85
   3-[(5'-methylthio)pentyl]malate + NAD+ -> 8-(methylthio)-2-oxooctanoate + CO2 + NADH  (CCO-CYTOSOL)
   Genes: Swol_2140

408. RXN-16135, EC 4.2.1.17
   (2E,6Z,9Z,12Z,15Z,18Z,21Z)-tetracosaheptaenoyl-CoA + H2O -> (3S,6Z,9Z,12Z,15Z,18Z,21Z)-3-hydroxytetracosahexaenoyl-CoA  (CCO-CYTOSOL)
   Genes: (Swol_2129) or (Swol_2031) or (Swol_1936) or (Swol_1484) or (Swol_0790) or (Swol_2566) or (Swol_0650)

409. RXN-16136, EC 1.1.1.-
   (3S,6Z,9Z,12Z,15Z,18Z,21Z)-3-hydroxytetracosahexaenoyl-CoA + NAD+ -> (6Z,9Z,12Z,15Z,18Z,21Z)-3-oxotetracosahexaenoyl-CoA + NADH + H+  (CCO-CYTOSOL)
   Genes: (Swol_2030) or (Swol_1935) or (Swol_1485) or (Swol_1171) or (Swol_0791) or (Swol_0435) or (Swol_0307)

410. rxn07727, EC 2.3.1.16
   (6Z,9Z,12Z,15Z,18Z,21Z)-3-oxotetracosahexaenoyl-CoA + CoA -> (4Z,7Z,10Z,13Z,16Z,19Z)-docosahexaenoyl-CoA + acetyl-CoA  (CCO-CYTOSOL)
   Genes: Swol_2051

411. TRANS-RXN1QHI-21
   ATP [CCO-CYTOSOL] + biotin [CCO-EXTRACELLULAR] + H2O [CCO-CYTOSOL] -> ADP [CCO-CYTOSOL] + biotin [CCO-CYTOSOL] + H+ [CCO-CYTOSOL] + phosphate [CCO-CYTOSOL]
   Genes: (Swol_0804) or (Swol_0250) or (Swol_0108)

412. L-Histidinol:NAD+ oxidoreductase, EC 1.1.1.23
   histidinol + 2 NAD+ + H2O -> L-histidine + 2 NADH + 3 H+  (CCO-CYTOSOL)
   Genes: Swol_1768

413. 3.2.1.23-RXN-Beta-D-Galactosides/WATER//Non-Galactosylated-Galactose-Acceptors/GALACTOSE.76.
   a beta-D-galactoside + H2O -> a non galactosylated galactose acceptor + beta-D-galactose  (CCO-CYTOSOL)
   Genes: Swol_1899

414. 3.2.1.23-RXN
   a beta-D-galactoside + H2O -> a non galactosylated galactose acceptor + Galactose  (CCO-CYTOSOL)
   Genes: Swol_1899

415. ENTDB-RXN, EC 2.7.8.7
   an apo-[EntB aryl-carrier protein] + CoA -> a holo-[EntB aryl-carrier protein] + adenosine 3',5'-bisphosphate + H+  (CCO-CYTOSOL)
   Genes: Swol_1885

416. 3.6.3.15-RXN
   Na+ [CCO-CYTOSOL] + ATP [CCO-CYTOSOL] + H2O [CCO-CYTOSOL] <-> Na+ [CCO-EXTRACELLULAR] + ADP [CCO-CYTOSOL] + phosphate [CCO-CYTOSOL] + H+ [CCO-CYTOSOL]
   Genes: (Swol_0852) or (Swol_2382) or (Swol_2383) or (Swol_2384)

417. ATP:NAD+ 2'-phosphotransferase, EC 2.7.1.23
   NAD+ + ATP <-> H+ + NADP+ + ADP  (CCO-CYTOSOL)
   Genes: Swol_0584

418. TRANS-RXN1QHI-33
   butanoate [CCO-EXTRACELLULAR] <-> butanoate [CCO-CYTOSOL]

419. Butanoate:CoA ligase (AMP-forming), EC 6.2.1.2
   butanoate + CoA + ATP -> butanoyl-CoA + AMP + diphosphate  (CCO-CYTOSOL)
   Genes: Swol_1144

420. TRANS-RXN1QHI-39
   H2 [CCO-CYTOSOL] <-> H2 [CCO-EXTRACELLULAR]

421. cis-delta9-3-oxo-C28:1-[acyl-carrier protein] reductase, EC 1.1.1.-
   a (9Z)-3-oxooctacos-9-enoyl-[acp] + NADPH + H+ -> a cis-delta9-3-hydroxyC28:1-[acp] + NADP+  (CCO-CYTOSOL)
   Genes: (Swol_1910) or (Swol_1850)

422. BETAGALACTOSID-RXN-CPD-15972/WATER//GALACTOSE/GLC.31., EC 3.2.1.23, 3.2.1.108
   lactose + H2O -> beta-D-galactose + beta-D-glucopyranose  (CCO-CYTOSOL)
   Genes: Swol_1899

423. BETAGALACTOSID-RXN-CPD-15972/WATER//GALACTOSE/ALPHA-GLUCOSE.41., EC 3.2.1.23, 3.2.1.108
   lactose + H2O -> beta-D-galactose + alpha-D-glucopyranose  (CCO-CYTOSOL)
   Genes: Swol_1899

424. Lactase, EC 3.2.1.23, 3.2.1.108
   lactose + H2O -> beta-D-galactose + D-glucopyranose  (CCO-CYTOSOL)
   Genes: Swol_1899

425. straight chain (R)-2-hydroxy fatty acyl-CoA ligase, EC 6.2.1.-
   a (2R)-2-hydroxy even numbered straight chain 2,3,4-saturated fatty acid + ATP + CoA -> a (R)-2-hydroxy even numbered straight chain 2,3,4-saturated fatty acyl CoA + AMP + diphosphate  (CCO-CYTOSOL)
   Genes: Swol_1144

426. 3-oxocholest-4-en-26-oate:CoA ligase, EC 6.2.1.42
   (25S)-3-oxocholest-4-en-26-oate + ATP + CoA -> (25S)-3-oxocholest-4-en-26-oyl-CoA + AMP + diphosphate  (CCO-CYTOSOL)
   Genes: Swol_1144

427. 4OHBENZOATE-OCTAPRENYLTRANSFER-RXN, EC 2.5.1.39
   all-trans-octaprenyl diphosphate + 4-hydroxybenzoate -> 3-octaprenyl-4-hydroxybenzoate + diphosphate  (CCO-CYTOSOL)
   Genes: Swol_0678

428. 3-OCTAPRENYL-4-OHBENZOATE-DECARBOX-RXN, EC 4.1.1.98
   H+ + 3-octaprenyl-4-hydroxybenzoate <-> 2-octaprenylphenol + CO2  (CCO-CYTOSOL)
   Genes: (Swol_0679) or (Swol_0677)

429. 2-OCTAPRENYLPHENOL-HYDROX-RXN, EC 1.14.13.-
   2-octaprenylphenol + oxygen + NADPH + H+ -> 3-(all-trans-octaprenyl)benzene-1,2-diol + H2O + NADP+  (CCO-CYTOSOL)
   Genes: (Swol_0342) or (Swol_1207)

430. (R,R)-Tartrate hydro-lyase, EC 4.2.1.32
   L-tartrate -> oxaloacetate + H2O  (CCO-CYTOSOL)
   Genes: (Swol_1628) or (Swol_1629)

431. destabilase, EC 3.5.1.44
   a [protein]-L-glutamine + H2O <-> a [protein]-alpha-L-glutamate + ammonium  (CCO-CYTOSOL)
   Genes: (Swol_0873) or (Swol_0877) or (Swol_1329) or (Swol_1449)

432. CHER-RXN, EC 2.1.1.80
   S-adenosyl-L-methionine + a [protein]-alpha-L-glutamate -> S-adenosyl-L-homocysteine + a [protein]-L-glutamate-O5-methyl-ester  (CCO-CYTOSOL)
   Genes: (Swol_0695) or (Swol_1330) or (Swol_1457)

433. CheB methylesterase, EC 3.1.1.61
   a [protein]-L-glutamate-O5-methyl-ester + H2O -> a [protein]-alpha-L-glutamate + methanol + H+  (CCO-CYTOSOL)
   Genes: (Swol_0873) or (Swol_1329) or (Swol_1449)

434. RXN1QHI-2-MALTOSE/ATP/WATER//MALTOSE/ADP/Pi/PROTON.41.
   maltose [CCO-EXTRACELLULAR] + ATP [CCO-CYTOSOL] + H2O [CCO-CYTOSOL] -> maltose [CCO-CYTOSOL] + ADP [CCO-CYTOSOL] + phosphate [CCO-CYTOSOL] + H+ [CCO-CYTOSOL]
   Genes: Swol_0409

435. Guanosine 3'-phosphate phosphohydrolase, EC 3.1.3.6
   guanosine 3'-monophosphate + H2O -> guanosine + phosphate  (CCO-CYTOSOL)
   Genes: Swol_1150

436. 3-[(3aS,4S,7aS)-7a-methyl-1,5-dioxo-octahydro-1H-inden-4-yl]propanoyl-CoA ligase, EC 6.2.1.41
   3-[(3aS,4S,7aS)-7a-methyl-1,5-dioxo-octahydro-1H-inden-4-yl]propanoate + ATP + CoA -> 3-[(3aS,4S,7aS)-7a-methyl-1,5-dioxo-octahydro-1H-inden-4-yl]propanoyl-CoA + AMP + diphosphate  (CCO-CYTOSOL)
   Genes: Swol_1144

437. reduced-riboflavin:NADP+ oxidoreductase, EC 1.5.1.30
   reduced riboflavin + NADP+ <-> 2 H+ + riboflavin + NADPH  (CCO-CYTOSOL)
   Genes: (Swol_1510) or (Swol_1523)

438. h2s transport
   hydrogen sulfide [CCO-CYTOSOL] <-> hydrogen sulfide [CCO-EXTRACELLULAR]

439. (S)-Hydroxydecanoyl-CoA hydro-lyase, EC 4.2.1.17
   (2E)-dec-2-enoyl-CoA + H2O -> (S)-3-hydroxydecanoyl-CoA  (CCO-CYTOSOL)
   Genes: (Swol_2129) or (Swol_2031) or (Swol_1936) or (Swol_1484) or (Swol_0790) or (Swol_2566) or (Swol_0650)

440. trans-tetradec-2-enoyl-CoA hydratase, EC 4.2.1.17
   2E)-tetradec-2-enoyl-CoA + H2O -> (S)-3-hydroxytetradecanoyl-CoA  (CCO-CYTOSOL)
   Genes: (Swol_2129) or (Swol_2031) or (Swol_1936) or (Swol_1484) or (Swol_0790) or (Swol_2566) or (Swol_0650)

441. RXN-12507
   (S)-3-hydroxytetradecanoyl-CoA + NAD+ -> 3-oxo-myristoyl-CoA + NADH + H+  (CCO-CYTOSOL)
   Genes: (Swol_2030) or (Swol_1935) or (Swol_1485) or (Swol_1171) or (Swol_0791) or (Swol_0435) or (Swol_0307)

442. Lauroyl-CoA:acetyl-CoA C-acyltransferase, EC 2.3.1.16
   3-oxo-myristoyl-CoA + CoA -> lauroyl-CoA + acetyl-CoA  (CCO-CYTOSOL)
   Genes: (Swol_2051) or (Swol_1486)

443. ATP pyrophosphohydrolase, EC 3.6.1.8
   H2O + ATP -> H+ + diphosphate + AMP  (CCO-CYTOSOL)
   Genes: Swol_0082

444. RXN-15733, EC 2.7.6.3
   2-amino-6-[1-hydroxyethyl]-7-methyl-7,8-dihydropterin + ATP <-> [1-(2-amino-7-methyl-4-oxo-7,8-dihydro-3H-pteridin-6-yl)]ethyl diphosphate + AMP + H+  (CCO-CYTOSOL)
   Genes: Swol_0099

445. RXN-15734, EC 2.5.1.105
   4-(beta-D-ribofuranosyl)aminobenzene-5'-phosphate + [1-(2-amino-7-methyl-4-oxo-7,8-dihydro-3H-pteridin-6-yl)]ethyl diphosphate -> [1-(2-amino-7-methyl-4-oxo-7,8-dihydro-3H-pteridin-6-yl)]ethyl-4-(beta-D-ribofuranosyl)aminobenzene 5'-phosphate + diphosphate  (CCO-CYTOSOL)
   Genes: Swol_0924

446. RXN-19364
   adenosylcob(III)alamin-[corrinoid adenosyltranferase] + an apo-methylmalonyl-CoA mutase + H+ -> adenosylcobalamine-[methylmalonyl-CoA mutase] + a  (CCO-CYTOSOL)
   Genes: Swol_0356

447. RXN0-7239, EC 6.2.1.3
   oleate [CCO-EXTRACELLULAR] + ATP [CCO-CYTOSOL] + CoA [CCO-CYTOSOL] + H+ [CCO-EXTRACELLULAR] -> oleoyl-CoA [CCO-CYTOSOL] + AMP [CCO-CYTOSOL] + diphosphate [CCO-CYTOSOL] + H+ [CCO-CYTOSOL]
   Genes: Swol_1144

448. rxn03894, EC 2.5.1.39
   all-trans-hexaprenyl diphosphate + 4-hydroxybenzoate -> 3-hexaprenyl-4-hydroxybenzoate + diphosphate  (CCO-CYTOSOL)
   Genes: Swol_0678

449. TRANS-RXN1QHI-34
   hexanoate [CCO-EXTRACELLULAR] <-> hexanoate [CCO-CYTOSOL]

450. RXN-12561, EC 2.3.1.9
   3-oxopentanoyl-CoA + CoA -> acetyl-CoA + propanoyl-CoA  (CCO-CYTOSOL)
   Genes: (Swol_0308) or (Swol_0675) or (Swol_0789) or (Swol_1934) or (Swol_2051) or (Swol_1486)

451. tRNA (5-methylaminomethyl-2-thiouridylate)-methyltransferase, EC 2.1.1.61
   S-adenosyl-L-methionine + a 5-aminomethyl-2-thiouridine34 in tRNA -> S-adenosyl-L-homocysteine + a 5-methylaminomethyl-2-thiouridine34 in tRNA + H+  (CCO-CYTOSOL)
   Genes: Swol_0464

452. D-deoxyribose 1,5-phosphomutase, EC 5.4.2.7
   2-deoxy-alpha-D-ribose 1-phosphate <-> 2-deoxy-D-ribose 5-phosphate  (CCO-CYTOSOL)
   Genes: Swol_0608

453. 2-deoxy-D-ribose-5-phosphate acetaldehyde-lyase, EC 4.1.2.4
   2-deoxy-D-ribose 5-phosphate <-> acetaldehyde + D-glyceraldehyde 3-phosphate  (CCO-CYTOSOL)
   Genes: Swol_1560

454. RXN-9560
   norfuraneol + acetaldehyde -> (2E)-2-ethylidene-4-hydroxy-5-methyl-3(2H)-furanone + H2O  (CCO-CYTOSOL)

455. L-Serine hydro-lyase (adding indoleglycerol-phosphate), EC 4.2.1.20
   (1S,2R)-1-C-(indol-3-yl)glycerol 3-phosphate + L-serine <-> L-tryptophan + H2O + D-glyceraldehyde 3-phosphate  (CCO-CYTOSOL)
   Genes: (Swol_0644) or (Swol_0362) or (Swol_0361)

456. 3.6.3.29-RXN
   molybdate [CCO-EXTRACELLULAR] + ATP [CCO-CYTOSOL] + H2O [CCO-CYTOSOL] -> molybdate [CCO-CYTOSOL] + ADP [CCO-CYTOSOL] + phosphate [CCO-CYTOSOL] + H+ [CCO-CYTOSOL]
   Genes: Swol_1554

457. 5.3.1.23-RXN
   S-(methyl-5-thio-alpha-D-ribose 1-phosphate <-> 5-(methylthio)ribulose 1-phosphate  (CCO-CYTOSOL)
   Genes: Swol_0779

458. 5-methyluridine54 tRNA methyltransferase, EC 2.1.1.35
   S-adenosyl-L-methionine + a uracil54 in tRNA -> a 5-methyluracil54 in tRNA + S-adenosyl-L-homocysteine + H+  (CCO-CYTOSOL)
   Genes: Swol_2225

459. RXN-17878, EC 3.4.11.18
   an N-terminal-L-methionyl-L-valyl-[protein] + H2O -> an N-terminal L-valyl-[protein] + L-methionine  (CCO-CYTOSOL)
   Genes: (Swol_1733) or (Swol_2311)

460. RXN-16456, EC 2.7.7.77
   bis(molybdenum cofactor) + 2 GTP + 2 H+ -> bis(guanylyl molybdopterin cofactor) + 2 diphosphate  (CCO-CYTOSOL)
   Genes: Swol_1342

461. 3-HYDROXYBUTYRYL-COA-DEHYDROGENASE-RXN, EC 1.1.1.157
   (S)-3-hydroxybutanoyl-CoA + NADP+ <-> acetoacetyl-CoA + NADPH + H+  (CCO-CYTOSOL)
   Genes: (Swol_0307) or (Swol_0435) or (Swol_0791) or (Swol_1171) or (Swol_1485) or (Swol_1935) or (Swol_2030)

462. 3.4.24.32-RXN-C6/WATER//CPD-15797/CPD0-1085.30., EC 3.5.1.28
   ditrans,octacis-undecaprenyldiphospho-[(N-acetyl-beta-D-glucosaminyl)-(1,4)-]-N-acetyl-alpha-D-muramoyl-L-alanyl-gamma-D-glutamyl-meso-2,6-diaminopimeloyl-D-alanyl-D-alanine + H2O -> ditrans,octacis-undecaprenyldiphospho-N-acetyl-(N-acetylglucosaminyl)muramate + L-alanyl-gamma-D-glutamyl-meso-2,6-diaminopimeloyl-D-alanyl-D-alanine  (CCO-CYTOSOL)
   Genes: (Swol_0126) or (Swol_2295)

463. acetyl-phosphate ammonia:thioredoxin disulfide oxidoreductase (glycine-forming), EC 1.21.4.2
   acetyl phosphate + ammonium + an oxidized thioredoxin + H2O <-> glycine + phosphate + a reduced thioredoxin + H+  (CCO-CYTOSOL)
   Genes: Swol_0518

464. RXN-18819-CPD-10330/GLY//CPD-10204/GLY/WATER.35.
   alpha-D-ribofuranose + glycine -> norfuraneol + glycine + 2 H2O  (CCO-CYTOSOL)

465. RXN-18819-CPD-15818/GLY//CPD-10204/GLY/WATER.35.
   aldehydo-D-ribose + glycine -> norfuraneol + glycine + 2 H2O  (CCO-CYTOSOL)

466. RXN-18819-CPD0-1108/GLY//CPD-10204/GLY/WATER.35.
   beta-D-ribofuranose + glycine -> norfuraneol + glycine + 2 H2O  (CCO-CYTOSOL)

467. RXN-18819
   D-ribose + glycine -> norfuraneol + 2 H2O + glycine  (CCO-CYTOSOL)

468. RXN-16009, EC 3.1.3.97
   a nucleoside 3',5'-bisphosphate + H2O <-> a nucleoside 5'-monophosphate + phosphate  (CCO-CYTOSOL)
   Genes: Swol_1248

469. RXN-17776, EC 4.2.1.17
   (2E,9Z)-octadecenoyl-CoA + H2O -> (S)-3-hydroxy-(9Z)-octadecenoyl-CoA  (CCO-CYTOSOL)
   Genes: (Swol_2129) or (Swol_2031) or (Swol_1936) or (Swol_1484) or (Swol_0790) or (Swol_2566) or (Swol_0650)

470. RXN-17777, EC 1.1.1.35
   NAD+ + (S)-3-hydroxy-(9Z)-octadecenoyl-CoA -> NADH + H+ + 3-oxo-(9Z)-octadecenoyl-CoA  (CCO-CYTOSOL)
   Genes: (Swol_2030) or (Swol_1935) or (Swol_1485) or (Swol_1171) or (Swol_0791) or (Swol_0435) or (Swol_0307)

471. RXN-17778, EC 2.3.1.16
   3-oxo-(9Z)-octadecenoyl-CoA + CoA -> (7Z)-hexadecenoyl-CoA + acetyl-CoA  (CCO-CYTOSOL)
   Genes: (Swol_2051) or (Swol_1486)

472. RXN-14986, EC 1.1.1.85
   3-ethylmalate + NAD+ -> 2-oxovalerate + CO2 + NADH  (CCO-CYTOSOL)
   Genes: Swol_2140

473. 3.6.3.8-RXN
   Ca2+ [CCO-EXTRACELLULAR] + ATP [CCO-EXTRACELLULAR] + H2O [CCO-EXTRACELLULAR] -> Ca2+ [CCO-CYTOSOL] + ADP [CCO-EXTRACELLULAR] + phosphate [CCO-EXTRACELLULAR] + H+ [CCO-EXTRACELLULAR]
   Genes: (Swol_0623) or (Swol_1240)

474. 3.4.11.2-RXN, EC 3.4.11.14
   a peptide with an N-terminal L-alanine + H2O -> L-alanine + a peptide + H+  (CCO-CYTOSOL)
   Genes: Swol_2423

475. ATP:CMP phosphotransferase, EC 2.7.4.14, 2.7.4.25
   ATP + CMP <-> ADP + CDP  (CCO-CYTOSOL)
   Genes: Swol_1346

476. L-Arginine-ABC transport, EC 3.6.3.21
   ATP [CCO-CYTOSOL] + L-arginine [CCO-EXTRACELLULAR] + H2O [CCO-CYTOSOL] -> ADP [CCO-CYTOSOL] + phosphate [CCO-CYTOSOL] + L-arginine [CCO-CYTOSOL] + H+ [CCO-CYTOSOL]
   Genes: (Swol_0314) or (Swol_1072) or (Swol_1740)

477. N-substituted aminoacyl transfer RNA hydrolase, EC 3.1.1.29
   H2O + an N-modified aminoacyl-[tRNA] -> an uncharged tRNA + an N-modified amino acid + H+  (CCO-CYTOSOL)
   Genes: Swol_0070

478. RXN-19335, EC 2.5.1.17
   2 ATP + 2 cob(II)alamin + a [reduced flavoprotein] -> 2 adenosylcobalamin + 2 triphosphate + an [oxidized flavoprotein] + 2 H+  (CCO-CYTOSOL)
   Genes: Swol_0356

479. RXN-9673, EC 6.2.1.3
   linoleate + CoA + ATP -> linoleoyl-CoA + diphosphate + AMP  (CCO-CYTOSOL)
   Genes: Swol_1144

480. RXN-17785, EC 4.2.1.17
   (2E,11Z)-octadecenoyl-CoA + H2O -> (S)-3-hydroxy-(11Z)-octadecenoyl-CoA  (CCO-CYTOSOL)
   Genes: (Swol_0650) or (Swol_2566) or (Swol_0790) or (Swol_1484) or (Swol_1936) or (Swol_2031) or (Swol_2129)

481. RXN-17786, EC 1.1.1.35
   (S)-3-hydroxy-(11Z)-octadecenoyl-CoA + NAD+ -> 3-oxo-(11Z)-octadecenoyl-CoA + NADH + H+  (CCO-CYTOSOL)
   Genes: (Swol_0307) or (Swol_0435) or (Swol_0791) or (Swol_1171) or (Swol_1485) or (Swol_1935) or (Swol_2030)

482. RXN-17787, EC 2.3.1.16
   CoA + 3-oxo-(11Z)-octadecenoyl-CoA -> acetyl-CoA + palmitoleoyl-CoA  (CCO-CYTOSOL)
   Genes: (Swol_2051) or (Swol_1486)

483. RXN-17009, EC 2.3.1.51
   palmitoleoyl-CoA + 1-cis-vaccenoyl-sn-glycerol-3-phosphate -> 1-cis-vaccenoyl-2-palmitoleoyl-sn-glycerol-3-phosphate + CoA  (CCO-CYTOSOL)
   Genes: Swol_1345

484. RXN-13008, EC 2.3.1.86
   a (7Z,10Z,13Z,16Z,19Z)-3-oxodocosa-7,10,13,16,19-pentaenoyl-[acp] + NADPH + H+ -> a (3R,7Z,10Z,13Z,16Z,19Z)-3-hydroxydocosa-7,10,13,16,19-pentaenoyl-[acp] + NADP+  (CCO-CYTOSOL)
   Genes: (Swol_1910) or (Swol_1850)

485. 1,2-diacylglycerol kinase (ambiguous), EC 2.7.1.107
   ATP + a 1,2-diacyl-sn-glycerol -> H+ + a 1,2-diacyl-sn-glycerol 3-phosphate + ADP  (CCO-CYTOSOL)
   Genes: Swol_1563

486. 2-(acetylamino)-4-O-[2-(acetylamino)-2-deoxy-beta-D-glucopyranosyl]-2-deoxy-D-glucopyranose acetylhydrolase, EC 3.5.1.105
   N,N'-diacetylchitobiose + H2O -> N-acetyl-beta-D-glucosaminyl-(1->4)-D-glucosamine + acetate  (CCO-CYTOSOL)
   Genes: Swol_2271

487. RXN-12978, EC 6.2.1.3
   (5Z,8Z,11Z,14Z,17Z)-icosapentaenoate + ATP + CoA -> (5Z,8Z,11Z,14Z,17Z)-icosapentaenoyl-CoA + diphosphate + AMP  (CCO-CYTOSOL)
   Genes: Swol_1144

488. ATP:undecaprenol phosphotransferase, EC 2.7.1.66
   di-trans,octa-cis-undecaprenol + ATP -> H+ + di-trans,octa-cis-undecaprenyl phosphate + ADP  (CCO-CYTOSOL)
   Genes: Swol_1563

489. MraY transferase, EC 2.7.8.13
   UDP-N-acetyl-alpha-D-muramoyl-L-alanyl-gamma-D-glutamyl-L-lysyl-D-alanyl-D-alanine + di-trans,octa-cis-undecaprenyl phosphate <-> undecaprenyl-diphospho-N-acetylmuramoyl-L-alanyl-gamma-D-glutamyl-L-lysyl- D-alanyl-D-alanine + UMP  (CCO-CYTOSOL)
   Genes: Swol_0823

490. MurG transferase, EC 2.4.1.227
   undecaprenyl-diphospho-N-acetylmuramoyl-L-alanyl-gamma-D-glutamyl-L-lysyl- D-alanyl-D-alanine + UDP-N-acetyl-alpha-D-glucosamine <-> H+ + ditrans,octacis-undecaprenyldiphospho-N-acetyl-(N-acetyl-beta-D-glucosaminyl)muramoyl-L-alanyl-gamma-D-glutamyl-L-lysyl-D-alanyl-D-alanine + UDP  (CCO-CYTOSOL)
   Genes: Swol_0826

491. 3.4.24.32-RXN-CPD-7695/WATER//CPD-15797/CPD-15384.36., EC 3.5.1.28
   ditrans,octacis-undecaprenyldiphospho-N-acetyl-(N-acetyl-beta-D-glucosaminyl)muramoyl-L-alanyl-gamma-D-glutamyl-L-lysyl-D-alanyl-D-alanine + H2O -> ditrans,octacis-undecaprenyldiphospho-N-acetyl-(N-acetylglucosaminyl)muramate + L-alanyl-gamma-D-glutamyl-L-lysyl-D-alanyl-D-alanine  (CCO-CYTOSOL)
   Genes: (Swol_0126) or (Swol_2295)

492. ATP:uridine 5'-phosphotransferase, EC 2.7.1.48
   uridine + ATP <-> H+ + UMP + ADP  (CCO-CYTOSOL)
   Genes: Swol_1101

493. RXN-6380, EC 2.7.8.35
   UDP-N-acetyl-alpha-D-glucosamine + trans,octacis-decaprenyl phosphate <-> N-acetyl-alpha-D-glucosaminyl-diphospho-trans,octacis-decaprenol + UMP  (CCO-CYTOSOL)
   Genes: Swol_0124

494. RXN-11347, EC 2.7.8.13
   UDP-N-acetyl-alpha-D-muramoyl-L-alanyl-gamma-D-glutamyl-L-lysyl-D-alanine + di-trans,octa-cis-undecaprenyl phosphate <-> undecaprenyl-diphospho-N-acetylmuramoyl-L-alanyl-gamma-D-glutamyl-L-lysyl- D-alanine + UMP  (CCO-CYTOSOL)
   Genes: Swol_0823

495. RXN-11346, EC 2.4.1.227
   undecaprenyl-diphospho-N-acetylmuramoyl-L-alanyl-gamma-D-glutamyl-L-lysyl- D-alanine + UDP-N-acetyl-alpha-D-glucosamine <-> H+ + ditrans,octacis-undecaprenyldiphospho-N-acetyl-(N-acetylglucosaminyl)muramoyl-L-alanyl-gamma-D-glutamyl-L-lysyl-D-alanine + UDP  (CCO-CYTOSOL)
   Genes: Swol_0826

496. UDP-N-acetylglucosamine:undecaprenylphosphate N-acetylglucosamine -1-phosphate transferase, EC 2.7.8.33
   UDP-N-acetyl-alpha-D-glucosamine + di-trans,octa-cis-undecaprenyl phosphate <-> N-acetyl-alpha-D-glucosaminyldiphospho-ditrans,octacis-undecaprenol + UMP  (CCO-CYTOSOL)
   Genes: Swol_0124

497. UDP-N-acetyl-D-mannosamine:N-acetyl-beta-D-, EC 2.4.1.187
   UDP-N-acetyl-alpha-D-mannosamine + N-acetyl-alpha-D-glucosaminyldiphospho-ditrans,octacis-undecaprenol -> ManNAc-GlcNAc-PP-undecaprenol + UDP + H+  (CCO-CYTOSOL)
   Genes: Swol_2372

498. Uridine 5'-monophosphate phosphohydrolase, EC 3.1.3.5
   UMP + H2O -> uridine + phosphate  (CCO-CYTOSOL)
   Genes: (Swol_1150) or (Swol_1594)

499. GTP:uridine 5'-phosphotransferase, EC 2.7.1.48
   uridine + GTP -> H+ + UMP + GDP  (CCO-CYTOSOL)
   Genes: Swol_1101

500. 1.8.1.4-RXN
   a [lipoyl-carrier protein] N6-dihydrolipoyl-L-lysine + NAD+ -> a [lipoyl-carrier protein]-N6-lipoyl-L-lysine + NADH + H+  (CCO-CYTOSOL)
   Genes: Swol_1978

501. RXN66-546-4-HYDROXY-L-PROLINE/NADP//PYRROLINE-HYDROXY-CARBOXYLATE/NADPH/PROTON.69., EC 1.5.1.2
   (3R,5S)-3-hydroxy-1-pyrroline-5-carboxylate + NADPH + 2 H+ -> trans-4-hydroxy-L-proline + NADP+  (CCO-CYTOSOL)
   Genes: Swol_0955

502. RXN66-546-4-HYDROXY-L-PROLINE/NAD//PYRROLINE-HYDROXY-CARBOXYLATE/NADH/PROTON.67., EC 1.5.1.2
   (3R,5S)-3-hydroxy-1-pyrroline-5-carboxylate + NADH + 2 H+ -> trans-4-hydroxy-L-proline + NAD+  (CCO-CYTOSOL)
   Genes: Swol_0955

503. RXN-18206
   3-[(4'-methylthio)butyl]malate + NAD+ <-> 3-isopropyl-7-(methylthio)-2-oxoheptanoate + NADH + H+  (CCO-CYTOSOL)
   Genes: Swol_2140

504. RXN-18207
   3-isopropyl-7-(methylthio)-2-oxoheptanoate + H+ -> 7-(methylthio)-2-oxoheptanoate + CO2  (CCO-CYTOSOL)

505. cis-delta13-3-oxo-C32:1-[acyl-carrier protein] reductase, EC 1.1.1.-
   a cis-delta13-3-oxo-C32:1-[acp] + NADPH + H+ -> a cis-delta13-3-hydroxyC32:1-[acp] + NADP+  (CCO-CYTOSOL)
   Genes: (Swol_1910) or (Swol_1850)

506. Q-insertase, EC 2.4.2.29
   a guanine34 in tRNA + preQ1 <-> a 7-aminomethyl-7-deazaguanosine34 in tRNA + guanine  (CCO-CYTOSOL)
   Genes: Swol_1428

507. GMP:pyrophosphate phosphoribosyltransferase, EC 2.4.2.8
   GMP + diphosphate <-> guanine + 5-phospho-alpha-D-ribose 1-diphosphate  (CCO-CYTOSOL)
   Genes: Swol_1785

508. IMP:pyrophosphate phosphoribosyltransferase, EC 2.4.2.8
   hypoxanthine + 5-phospho-alpha-D-ribose 1-diphosphate -> IMP + diphosphate  (CCO-CYTOSOL)
   Genes: Swol_1785

509. 3.4.11.21-RXN
   a peptide with an N-terminal L-aspartate + H2O -> L-aspartate + a peptide + H+  (CCO-CYTOSOL)
   Genes: Swol_2543

510. RXN-17789, EC 4.2.1.17
   (2E,9Z)-hexadecenoyl-CoA + H2O -> (S)-3-hydroxy-(9Z)-hexadecenoyl-CoA  (CCO-CYTOSOL)
   Genes: (Swol_0650) or (Swol_2566) or (Swol_0790) or (Swol_1484) or (Swol_1936) or (Swol_2031) or (Swol_2129)

511. RXN-17790, EC 1.1.1.35
   (S)-3-hydroxy-(9Z)-hexadecenoyl-CoA + NAD+ -> 3-oxo-(9Z)-hexadecenoyl-CoA + NADH + H+  (CCO-CYTOSOL)
   Genes: (Swol_0307) or (Swol_0435) or (Swol_0791) or (Swol_1171) or (Swol_1485) or (Swol_1935) or (Swol_2030)

512. RXN-17791, EC 2.3.1.16
   CoA + 3-oxo-(9Z)-hexadecenoyl-CoA -> acetyl-CoA + (7Z)-tetradecenoyl-CoA  (CCO-CYTOSOL)
   Genes: (Swol_2051) or (Swol_1486)

513. RXN-18208
   3-[(3'-methylthio)propyl]malate + NAD+ <-> 3-isopropyl-6-(methylthio)-2-oxohexanoate + NADH + H+  (CCO-CYTOSOL)
   Genes: Swol_2140

514. RXN-18209
   3-isopropyl-6-(methylthio)-2-oxohexanoate + H+ -> 6-(methylthio)-2-oxohexanoate + CO2  (CCO-CYTOSOL)

515. UDPglucose:1,2-diacylglycerol 3-D-glucosyltransferase, EC 2.4.1.336
   UDP-alpha-D-glucose + a 1,2-diacyl-sn-glycerol <-> a 1,2-diacyl-3-O-(beta-D-glucopyranosyl)-sn-glycerol + UDP + H+  (CCO-CYTOSOL)
   Genes: Swol_0965

516. L-Lysine-ABC transport, EC 3.6.3.21
   L-lysine [CCO-EXTRACELLULAR] + ATP [CCO-CYTOSOL] + H2O [CCO-CYTOSOL] -> L-lysine [CCO-CYTOSOL] + ADP [CCO-CYTOSOL] + phosphate [CCO-CYTOSOL] + H+ [CCO-CYTOSOL]
   Genes: (Swol_0314) or (Swol_1072) or (Swol_1740)

517. L-lysine:[tRNAIle2]-cytidine34 ligase (AMP-forming), EC 6.3.4.19
   a cytidine34 in tRNAIle2 + L-lysine + ATP -> a lysidine34 in tRNAIle2 + AMP + diphosphate + 2 H+  (CCO-CYTOSOL)
   Genes: Swol_0094

518. L-Lysine 2,3-aminomutase, EC 5.4.3.2
   L-lysine -> L-beta-lysine  (CCO-CYTOSOL)
   Genes: Swol_1121

519. RXN-11029, EC 2.4.1.227
   decaprenyl-diphospho-N-acetylmuramoyl-pentapeptide + UDP-N-acetyl-alpha-D-glucosamine <-> H+ + decaprenyl-pyrophosphoryl-(N-acetylglucosamine)-N-acetylmuramyl-(pentapeptide) + UDP  (CCO-CYTOSOL)
   Genes: Swol_0826

520. RXN-17877, EC 3.4.11.18
   an N-terminal-L-methionyl-L-threonyl-[protein] + H2O -> an N-terminal L-threonyl-[protein] + L-methionine  (CCO-CYTOSOL)
   Genes: (Swol_1733) or (Swol_2311)

521. RXN1QHI-22
   Co2+ [CCO-EXTRACELLULAR] + ATP [CCO-CYTOSOL] + H2O [CCO-CYTOSOL] -> Co2+ [CCO-CYTOSOL] + ADP [CCO-CYTOSOL] + phosphate [CCO-CYTOSOL] + H+ [CCO-CYTOSOL]
   Genes: (Swol_1947 and Swol_1948 and Swol_1949 and Swol_1950 and Swol_1951) or (Swol_2300) or (Swol_0917) or (Swol_1891)

522. 3.5.1.27-RXN, EC 3.5.1.88
   H2O + an N-formyl-L-methionylaminoacyl-tRNA -> a L-methionylaminoacyl-tRNA + formate + H+  (CCO-CYTOSOL)
   Genes: Swol_1232

523. 23S rRNA (adenine2503-C2)-methyltransferase, EC 2.1.1.192
   2 S-adenosyl-L-methionine + adenine2503 in 23S rRNA + 2 a reduced [2Fe-2S] ferredoxin -> S-adenosyl-L-homocysteine + L-methionine + 5'-deoxyadenosine + a 2-methyladenine2503 in 23S rRNA + 2 an oxidized [2Fe-2S] ferredoxin  (CCO-CYTOSOL)
   Genes: Swol_1227

524. RXN1QHI-21-D-ALA-D-ALA/ATP/WATER//D-ALA-D-ALA/ADP/Pi/PROTON.49.
   D-alanyl-D-alanine [CCO-EXTRACELLULAR] + ATP [CCO-CYTOSOL] + H2O [CCO-CYTOSOL] -> D-alanyl-D-alanine [CCO-CYTOSOL] + ADP [CCO-CYTOSOL] + phosphate [CCO-CYTOSOL] + H+ [CCO-CYTOSOL]
   Genes: Swol_2012

525. RXN1QHI-21-CPD-14415/ATP/WATER//CPD-14415/ADP/Pi/PROTON.45.
   [L-Asp(4-L-Arg)] dipeptide [CCO-EXTRACELLULAR] + ATP [CCO-CYTOSOL] + H2O [CCO-CYTOSOL] -> [L-Asp(4-L-Arg)] dipeptide [CCO-CYTOSOL] + ADP [CCO-CYTOSOL] + phosphate [CCO-CYTOSOL] + H+ [CCO-CYTOSOL]
   Genes: Swol_2012

526. RXN1QHI-21-CPD-20746/ATP/WATER//CPD-20746/ADP/Pi/PROTON.45.
   Nalpha,Nepsilon-diacetyl-lysyl-D-alanine [CCO-EXTRACELLULAR] + ATP [CCO-CYTOSOL] + H2O [CCO-CYTOSOL] -> Nalpha,Nepsilon-diacetyl-lysyl-D-alanine [CCO-CYTOSOL] + ADP [CCO-CYTOSOL] + phosphate [CCO-CYTOSOL] + H+ [CCO-CYTOSOL]
   Genes: Swol_2012

527. 23S rRNA pseudouridine2457 synthase, EC 5.4.99.20
   uridine2457 in 23S rRNA <-> a pseudouridine2457 in 23S rRNA  (CCO-CYTOSOL)
   Genes: Swol_1286

528. RXN-12252, EC 3.1.1.1
   salicyl-6-hydroxy-2-cyclohexene-on-oyl + H2O -> 6-hydroxy-2-cyclohexen-one-carboxylate + salicyl alcohol + H+  (CCO-CYTOSOL)
   Genes: Swol_0278

529. butanoate:CoA ligase (AMP-forming), EC 6.2.1.3
   CoA + 7-hydroxylaurate + ATP -> 7-hydroxylauroyl-CoA + diphosphate + AMP  (CCO-CYTOSOL)
   Genes: Swol_1144

530. Pyrophosphate phosphohydrolase, EC 3.6.1.1
   H2O + diphosphate -> H+ + 2 phosphate  (CCO-CYTOSOL)
   Genes: (Swol_0602) or (Swol_1064)

531. FMNH2:NAD+ oxidoreductase, EC 1.5.1.42
   FMNH2 + NAD+ <-> FMN + NADH + 2 H+  (CCO-CYTOSOL)
   Genes: (Swol_1523) or (Swol_1510)

532. FMNH2:NADP+ oxidoreductase, EC 1.5.1.38
   FMNH2 + NADP+ <-> FMN + NADPH + 2 H+  (CCO-CYTOSOL)
   Genes: (Swol_1523) or (Swol_1510)

533. cis-delta11-3-oxo-C30:1-[acyl-carrier protein] reductase, EC 1.1.1.-
   a cis-delta11-3-oxo-C30:1-[acp] + NADPH + H+ -> a cis-delta11-3-hydroxyC30:1-[acp] + NADP+  (CCO-CYTOSOL)
   Genes: (Swol_1910) or (Swol_1850)

534. L-O-Phosphoserine phosphohydrolase, EC 3.1.3.3
   L(or D)-O-phosphoserine + H2O + H+ -> serine + phosphate  (CCO-CYTOSOL)
   Genes: (Swol_0642) or (Swol_1793) or (Swol_2060) or (Swol_2080)

535. TRANS-RXN1QHI-31
   N2 [CCO-EXTRACELLULAR] -> N2 [CCO-CYTOSOL]

536. cis-delta7-3-oxo-C26:1-[acyl-carrier protein] reductase, EC 1.1.1.-
   a (7Z)-3-oxohexacos-7-enoyl-[acp] + NADPH + H+ -> a (3R,7Z)-3-hydroxyhexacos-7-enoyl-[acp] + NADP+  (CCO-CYTOSOL)
   Genes: (Swol_1910) or (Swol_1850)

537. 3.6.3.30-RXN
   Fe3+ [CCO-EXTRACELLULAR] + ATP [CCO-CYTOSOL] + H2O [CCO-CYTOSOL] -> Fe3+ [CCO-CYTOSOL] + ADP [CCO-CYTOSOL] + phosphate [CCO-CYTOSOL] + H+ [CCO-CYTOSOL]
   Genes: (Swol_2478) or (Swol_2481) or (Swol_2431) or (Swol_0917) or (Swol_1891)

538. 3-isopropylmalate dehydrogenase, EC 1.1.1.85
   (2R,3S)-3-isopropylmalate + NAD+ -> 4-methyl-2-oxopentanoate + CO2 + NADH  (CCO-CYTOSOL)
   Genes: Swol_2140

539. 2KETO-4METHYL-PENTANOATE-DEHYDROG-RXN, EC 1.2.1.25
   4-methyl-2-oxopentanoate + CoA + NAD+ -> isovaleryl-CoA + CO2 + NADH  (CCO-CYTOSOL)
   Genes: Swol_0795

540. ISOVALERYLCOA-DHLIPOAMIDE-RXN, EC 2.3.1.168
   isovaleryl-CoA + an [apo BCAA dehydrogenase E2 protein] N6-dihydrolipoyl-L-lysine -> a [apo BCAA dehydrogenase E2 protein] N6-S-[3-methylbutanoyl]dihydrolipoyl-L-lysine + CoA  (CCO-CYTOSOL)
   Genes: Swol_0795

541. 2-oxoisovalerate dehydrogenase, EC 1.2.4.4
   4-methyl-2-oxopentanoate + an [apo BCAA dehydrogenase E2 protein] N6-lipoyl-L-lysine + H+ -> a [apo BCAA dehydrogenase E2 protein] N6-S-[3-methylbutanoyl]dihydrolipoyl-L-lysine + CO2  (CCO-CYTOSOL)
   Genes: Swol_0795

542. RXN-18200
   3-[(7'-methylthio)heptyl]malate + NAD+ <-> 3-isopropyl-10-(methylthio)-2-oxodecanoate + NADH + H+  (CCO-CYTOSOL)
   Genes: Swol_2140

543. RXN-18201
   3-isopropyl-10-(methylthio)-2-oxodecanoate + H+ -> 10-(methylthio)-2-oxodecanoate + CO2  (CCO-CYTOSOL)

544. Potassium uptake
   K+ [CCO-CYTOSOL] -> K+ [CCO-EXTRACELLULAR]
   Genes: (Swol_1178) or (Swol_1082)

545. RXN1QHI-24-LEU/ATP/WATER//LEU/ADP/Pi/PROTON.33.
   L-leucine [CCO-EXTRACELLULAR] + ATP [CCO-CYTOSOL] + H2O [CCO-CYTOSOL] -> L-leucine [CCO-CYTOSOL] + ADP [CCO-CYTOSOL] + phosphate [CCO-CYTOSOL] + H+ [CCO-CYTOSOL]
   Genes: (Swol_2552 and Swol_2555 and Swol_2556) or (Swol_2111 and Swol_2112 and Swol_2113)

546. RXN1QHI-24-ILE/ATP/WATER//ILE/ADP/Pi/PROTON.33.
   L-isoleucine [CCO-EXTRACELLULAR] + ATP [CCO-CYTOSOL] + H2O [CCO-CYTOSOL] -> L-isoleucine [CCO-CYTOSOL] + ADP [CCO-CYTOSOL] + phosphate [CCO-CYTOSOL] + H+ [CCO-CYTOSOL]
   Genes: (Swol_2552 and Swol_2555 and Swol_2556) or (Swol_2111 and Swol_2112 and Swol_2113)

547. RXN1QHI-24-VAL/ATP/WATER//VAL/ADP/Pi/PROTON.33.
   L-valine [CCO-EXTRACELLULAR] + ATP [CCO-CYTOSOL] + H2O [CCO-CYTOSOL] -> L-valine [CCO-CYTOSOL] + ADP [CCO-CYTOSOL] + phosphate [CCO-CYTOSOL] + H+ [CCO-CYTOSOL]
   Genes: (Swol_2552 and Swol_2555 and Swol_2556) or (Swol_2111 and Swol_2112 and Swol_2113)

548. RXN1QHI-10
   L-glutamine [CCO-EXTRACELLULAR] + ATP [CCO-CYTOSOL] + H2O [CCO-CYTOSOL] -> L-glutamine [CCO-CYTOSOL] + ADP [CCO-CYTOSOL] + phosphate [CCO-CYTOSOL] + H+ [CCO-CYTOSOL]
   Genes: (Swol_1739) or (Swol_1070)

549. rxn06887, EC 6.3.5.9
   hydrogenobyrinate + 2 L-glutamine + 2 ATP + 2 H2O -> 2 H+ + 2 L-glutamate + hydrogenobyrinate a,c-diamide + 2 ADP + 2 phosphate  (CCO-CYTOSOL)
   Genes: Swol_0744

550. RXN-14256
   cobyrinate + L-glutamine + ATP + H2O -> cob(II)yrinate c-monoamide + L-glutamate + ADP + phosphate + H+  (CCO-CYTOSOL)
   Genes: Swol_0744

551. RXN-14257
   cob(II)yrinate c-monoamide + L-glutamine + ATP + H2O -> cob(II)yrinate a,c-diamide + L-glutamate + ADP + phosphate + H+  (CCO-CYTOSOL)
   Genes: Swol_0744

552. RXN-19339, EC 2.5.1.17
   2 ATP + 2 cob(II)yrinate a,c-diamide + a [reduced flavoprotein] -> 2 adenosyl-cobyrinate a,c-diamide + 2 triphosphate + an [oxidized flavoprotein] + 2 H+  (CCO-CYTOSOL)
   Genes: Swol_0356

553. rxn06979, EC 6.3.5.11
   cobyrinate + 2 L-glutamine + 2 ATP + 2 H2O -> cob(II)yrinate a,c-diamide + 2 L-glutamate + 2 ADP + 2 phosphate + 2 H+  (CCO-CYTOSOL)
   Genes: Swol_0744

554. 3PGAREARR-RXN, EC 5.4.2.12
   2-phospho-D-glycerate <-> 3-phospho-D-glycerate  (CCO-CYTOSOL)
   Genes: (Swol_0275) or (Swol_1301)

555. RXN-12399-CPD-13377/WATER//CPD-13375/GALACTOSE.37., EC 3.2.1.23
   XLXG xyloglucan oligosaccharide + H2O -> XXXG xyloglucan oligosaccharide + beta-D-galactose  (CCO-CYTOSOL)
   Genes: Swol_1899

556. xyloglucan XLXG oligosaccharide beta-galactosidase, EC 3.2.1.23
   XLXG xyloglucan oligosaccharide + H2O -> XXXG xyloglucan oligosaccharide + Galactose  (CCO-CYTOSOL)
   Genes: Swol_1899

557. TRANS-RXN1QHI-35
   octanoate [CCO-EXTRACELLULAR] -> octanoate [CCO-CYTOSOL]

558. fatty-acid--CoA ligase (octanoate), peroxisomal, EC 6.2.1.3
   octanoate + ATP + CoA -> octanoyl-CoA + AMP + diphosphate  (CCO-CYTOSOL)
   Genes: Swol_1144

559. RXN0-5098, EC 6.3.1.20
   a [lipoyl-carrier protein]-L-lysine + octanoate + ATP <-> a [lipoyl-carrier protein] N6-octanoyl-L-lysine + AMP + diphosphate + H+  (CCO-CYTOSOL)
   Genes: Swol_1974

560. RXN-15635, EC 2.1.2.11
   5,10-methylene-tetrahydromethanopterin + 3-methyl-2-oxobutanoate + H2O <-> 2-dehydropantoate + tetrahydromethanopterin  (CCO-CYTOSOL)
   Genes: Swol_0101

561. RXN1QHI-15
   sulfate [CCO-EXTRACELLULAR] + ATP [CCO-CYTOSOL] + H2O [CCO-CYTOSOL] -> sulfate [CCO-CYTOSOL] + ADP [CCO-CYTOSOL] + phosphate [CCO-CYTOSOL] + H+ [CCO-CYTOSOL]
   Genes: Swol_1632

562. 1.2.1.25-RXN
   3-methyl-2-oxobutanoate + CoA + NAD+ <-> isobutanoyl-CoA + CO2 + NADH  (CCO-CYTOSOL)
   Genes: Swol_0795

563. RXN1QHI-14
   tungstate [CCO-EXTRACELLULAR] + ATP [CCO-CYTOSOL] + H2O [CCO-CYTOSOL] -> tungstate [CCO-CYTOSOL] + ADP [CCO-CYTOSOL] + phosphate [CCO-CYTOSOL] + H+ [CCO-CYTOSOL]
   Genes: Swol_1630

564. RXN1QHI-23-FE+3/ATP/WATER//FE+3/ADP/Pi/PROTON.35.
   Fe3+ [CCO-EXTRACELLULAR] + ATP [CCO-CYTOSOL] + H2O [CCO-CYTOSOL] -> Fe3+ [CCO-CYTOSOL] + ADP [CCO-CYTOSOL] + phosphate [CCO-CYTOSOL] + H+ [CCO-CYTOSOL]
   Genes: (Swol_2431) or (Swol_0917) or (Swol_1891)

565. 3'-Adenosine monophosphate phosphohydrolase, EC 3.1.3.6
   adenosine 3'-monophosphate + H2O -> adenosine + phosphate  (CCO-CYTOSOL)
   Genes: Swol_1150

566. PIt6
   H+ [CCO-EXTRACELLULAR] + phosphate [CCO-EXTRACELLULAR] <-> H+ [CCO-CYTOSOL] + phosphate [CCO-CYTOSOL]
   Genes: Swol_1646

567. 16S rRNA (guanine527-N7)-methyltransferase, EC 2.1.1.170
   S-adenosyl-L-methionine + a guanine527 in 16S rRNA -> S-adenosyl-L-homocysteine + an N7-methylguanine527 in 16S rRNA  (CCO-CYTOSOL)
   Genes: Swol_2570

568. TRANS-RXN1QHI-36
   pentanoate [CCO-EXTRACELLULAR] -> pentanoate [CCO-CYTOSOL]

569. RXN-7838, EC 4.2.1.17
   a (3R)-3-hydroxyacyl-CoA <-> a cis-2-enoyl-CoA + H2O  (CCO-CYTOSOL)
   Genes: (Swol_0650) or (Swol_2566) or (Swol_0790) or (Swol_1484) or (Swol_1936) or (Swol_2031) or (Swol_2129)

570. R4-RXN, EC 1.8.1.-
   an organic hydroperoxide + NADH + H+ -> an alcohol + H2O + NAD+  (CCO-CYTOSOL)
   Genes: (Swol_2047) or (Swol_2182)

571. 5,6-Dihydrothymine amidohydrolase, EC 3.5.2.2
   5,6-dihydrothymine + H2O <-> 3-(carbamoylamino)-2-methylpropanoate + H+  (CCO-CYTOSOL)
   Genes: Swol_0975

572. RXN1QHI-5
   alpha-D-xylopyranose [CCO-EXTRACELLULAR] + ATP [CCO-CYTOSOL] + H2O [CCO-CYTOSOL] -> alpha-D-xylopyranose [CCO-CYTOSOL] + ADP [CCO-CYTOSOL] + phosphate [CCO-CYTOSOL] + H+ [CCO-CYTOSOL]
   Genes: (Swol_0424) or (Swol_0426) or (Swol_0414) or (Swol_0423 and Swol_0425)

573. RXN1QHI-17
   L-arginine [CCO-EXTRACELLULAR] + ATP [CCO-CYTOSOL] + H2O [CCO-CYTOSOL] -> L-arginine [CCO-CYTOSOL] + ADP [CCO-CYTOSOL] + phosphate [CCO-CYTOSOL] + H+ [CCO-CYTOSOL]
   Genes: Swol_1739

574. RXN-17917
   ATP + a [DNA ligase]-L-lysine -> a [DNA ligase]-N6-(5'-adenylyl)-L-lysine + diphosphate + H+  (CCO-CYTOSOL)
   Genes: (Swol_1123) or (Swol_1124)

575. Thiamin-ABC transport, EC 3.6.3.-
   ATP [CCO-CYTOSOL] + thiamine [CCO-EXTRACELLULAR] + H2O [CCO-CYTOSOL] -> ADP [CCO-CYTOSOL] + phosphate [CCO-CYTOSOL] + thiamine [CCO-CYTOSOL] + H+ [CCO-CYTOSOL]
   Genes: Swol_0416

576. RXN-14517, EC 2.1.1.228
   S-adenosyl-L-methionine + guanine37 in tRNAPhe -> an N1-methylguanine37 in tRNAPhe + S-adenosyl-L-homocysteine + H+  (CCO-CYTOSOL)
   Genes: Swol_1493

577. 3.4.11.1-RXN, EC 3.4.11.9
   a peptide with an N-terminal X-L-proline + H2O -> a proteinogenic amino acid + a peptide with an N-terminal L-proline + H+  (CCO-CYTOSOL)
   Genes: Swol_0545

578. BC1960, EC 3.5.1.104
   a peptidoglycan + H2O -> a deacetylated peptidoglycan + acetate  (CCO-CYTOSOL)
   Genes: Swol_1069

579. (S)-Hydroxyhexanoyl-CoA hydro-lyase, EC 4.2.1.17
   (S)-3-hydroxyhexanoyl-CoA <-> trans-hex-2-enoyl-CoA + H2O  (CCO-CYTOSOL)
   Genes: (Swol_2129) or (Swol_2031) or (Swol_1936) or (Swol_1484) or (Swol_0790) or (Swol_2566) or (Swol_0650)

580. 3-(4'-methylthio)butylmalate oxidoreductase (decarboxylating), EC 1.1.1.85
   3-[(4'-methylthio)butyl]malate + NAD+ -> 7-(methylthio)-2-oxoheptanoate + CO2 + NADH  (CCO-CYTOSOL)
   Genes: Swol_2140

581. RXN-16402, EC 6.2.1.3
   18-hydroxyoleate + CoA + ATP <-> 18-hydroxyoleoyl-CoA + diphosphate + AMP  (CCO-CYTOSOL)
   Genes: Swol_1144

582. cis-delta5-3-oxo-C24:1-[acyl-carrier protein] reductase, EC 1.1.1.-
   a (5Z)-3-oxotetracos-5-enoyl-[acp] + NADPH + H+ -> a (3R,5Z)-3-hydroxytetracos-5-enoyl-[acp] + NADP+  (CCO-CYTOSOL)
   Genes: (Swol_1910) or (Swol_1850)

583. S-adenosylmethioninamine:cadaverine 3-aminopropyltransferase, EC 2.5.1.-
   cadaverine + S-adenosyl 3-(methylthio)propylamine <-> H+ + aminopropylcadaverine + S-methyl-5'-thioadenosine  (CCO-CYTOSOL)
   Genes: Swol_0668

584. 5-methylthioadenosine deaminase, EC 3.5.4.31
   H+ + S-methyl-5'-thioadenosine + H2O <-> S-methyl-5'-thioinosine + ammonium  (CCO-CYTOSOL)
   Genes: Swol_0781